Peptidoglycan biosynthesis - Porphyrobacter sp. YT40
KEGG pathway pot00550
Organism: Porphyrobacter sp. YT40 (Prokaryotes > Bacteria > Alphaproteobacteria > Porphyrobacter)
The steps and any description are KEGG's general ones. This genome's genes are matched to them by orthology.
Class: Metabolism > Glycan biosynthesis and metabolism

Peptidoglycan is a macromolecule made of long aminosugar strands cross-linked by short peptides. It forms the cell wall in bacteria surrounding the cytoplasmic membrane. The glycan strands are typically comprised of repeating N-acetylglucosamine (GlcNAc) and N-acetylmuramic acid (MurNAc) disaccharides. Each MurNAc is linked to a peptide of three to five amino acid residues. Disaccharide subunits are first assembled on the cytoplasmic side of the bacterial membrane on a polyisoprenoid anchor (lipid I and II). Polymerization of disaccharide subunits by transglycosylases and cross-linking of glycan strands by transpeptidases occur on the other side of the membrane. Bacterial cell wall biosynthesis inhibitors form a major class of antibiotics.

## Reactions
  UDP-N-acetyl-alpha-D-glucosamine => UDP-N-acetyl-3-(1-carboxyvinyl)-D-glucosamine. Phosphoenolpyruvate + UDP-N-acetyl-alpha-D-glucosamine <=> UDP-N-acetyl-3-(1-carboxyvinyl)-D-glucosamine + Orthophosphate (R00660, EC 2.5.1.7). Catalysed by UDP-N-acetylglucosamine 1-carboxyvinyltransferase: murA (E2E27_03000).
  UDP-N-acetyl-3-(1-carboxyvinyl)-D-glucosamine => UDP-N-acetylmuramate. UDP-N-acetylmuramate + NAD+ <=> UDP-N-acetyl-3-(1-carboxyvinyl)-D-glucosamine + NADH + H+ (R03191, EC 1.3.1.98). Catalysed by UDP-N-acetylmuramate dehydrogenase: murB (E2E27_15550).
  UDP-N-acetylmuramate => UDP-N-acetylmuramoyl-L-alanine. ATP + UDP-N-acetylmuramate + L-Alanine <=> ADP + Orthophosphate + UDP-N-acetylmuramoyl-L-alanine (R03193, EC 6.3.2.8). Catalysed by UDP-N-acetylmuramate--alanine ligase: E2E27_10240, E2E27_15555.
  UDP-N-acetylmuramoyl-L-alanine => UDP-N-acetylmuramoyl-L-alanyl-D-glutamate. ATP + UDP-N-acetylmuramoyl-L-alanine + D-Glutamate <=> ADP + Orthophosphate + UDP-N-acetylmuramoyl-L-alanyl-D-glutamate (R02783, EC 6.3.2.9). Catalysed by UDP-N-acetylmuramoylalanine--D-glutamate ligase: murD (E2E27_15570).
  UDP-N-acetylmuramoyl-L-alanyl-gamma-D-glutamyl-L-lysine + D-Alanyl-D-alanine => UDPMurNAc(oyl-L-Ala-D-gamma-Glu-L-Lys-D-Ala-D-Ala). ATP + UDP-N-acetylmuramoyl-L-alanyl-gamma-D-glutamyl-L-lysine + D-Alanyl-D-alanine <=> ADP + Orthophosphate + UDPMurNAc(oyl-L-Ala-D-gamma-Glu-L-Lys-D-Ala-D-Ala) (R04573, EC 6.3.2.10). Catalysed by UDP-N-acetylmuramoyl-tripeptide--D-alanyl-D-alanine ligase: E2E27_15580.
  UDPMurNAc(oyl-L-Ala-D-gamma-Glu-L-Lys-D-Ala-D-Ala) + di-trans,poly-cis-Undecaprenyl phosphate => MurAc(oyl-L-Ala-D-gamma-Glu-L-Lys-D-Ala-D-Ala)-diphospho-undecaprenol. UDPMurNAc(oyl-L-Ala-D-gamma-Glu-L-Lys-D-Ala-D-Ala) + di-trans,poly-cis-Undecaprenyl phosphate <=> UMP + MurAc(oyl-L-Ala-D-gamma-Glu-L-Lys-D-Ala-D-Ala)-diphospho-undecaprenol (R05629, EC 2.7.8.13). Catalysed by phospho-N-acetylmuramoyl-pentapeptide-transferase: E2E27_15575.
  MurAc(oyl-L-Ala-D-gamma-Glu-L-Lys-D-Ala-D-Ala)-diphospho-undecaprenol => Undecaprenyl-diphospho-N-acetylmuramoyl-(N-acetylglucosamine)-L-alanyl-gamma-D-glutamyl-L-lysyl-D-alanyl-D-alanine. MurAc(oyl-L-Ala-D-gamma-Glu-L-Lys-D-Ala-D-Ala)-diphospho-undecaprenol + UDP-N-acetyl-alpha-D-glucosamine <=> Undecaprenyl-diphospho-N-acetylmuramoyl-(N-acetylglucosamine)-L-alanyl-gamma-D-glutamyl-L-lysyl-D-alanyl-D-alanine + UDP (R05662, EC 2.4.1.227). Catalysed by UDP-N-acetylglucosamine--N-acetylmuramyl-(pentapeptide) pyrophosphoryl-undecaprenol N-acetylglucosamine transferase: murG (E2E27_15560).
  UDP-N-acetylmuramoyl-L-alanyl-D-glutamate => UDP-N-acetylmuramoyl-L-alanyl-gamma-D-glutamyl-meso-2,6-diaminopimelate. ATP + UDP-N-acetylmuramoyl-L-alanyl-D-glutamate + meso-2,6-Diaminoheptanedioate <=> ADP + Orthophosphate + UDP-N-acetylmuramoyl-L-alanyl-gamma-D-glutamyl-meso-2,6-diaminopimelate (R02788, EC 6.3.2.13). Catalysed by UDP-N-acetylmuramoyl-L-alanyl-D-glutamate--2,6-diaminopimelate ligase: E2E27_15585.
  UDP-N-acetylmuramoyl-L-alanyl-gamma-D-glutamyl-meso-2,6-diaminopimelate + D-Alanyl-D-alanine => UDP-N-acetylmuramoyl-L-alanyl-D-glutamyl-6-carboxy-L-lysyl-D-alanyl-D-alanine. ATP + UDP-N-acetylmuramoyl-L-alanyl-gamma-D-glutamyl-meso-2,6-diaminopimelate + D-Alanyl-D-alanine <=> ADP + Orthophosphate + UDP-N-acetylmuramoyl-L-alanyl-D-glutamyl-6-carboxy-L-lysyl-D-alanyl-D-alanine (R04617, EC 6.3.2.10). Catalysed by UDP-N-acetylmuramoyl-tripeptide--D-alanyl-D-alanine ligase: E2E27_15580.
  UDP-N-acetylmuramoyl-L-alanyl-D-glutamyl-6-carboxy-L-lysyl-D-alanyl-D-alanine + di-trans,poly-cis-Undecaprenyl phosphate => Undecaprenyl-diphospho-N-acetylmuramoyl-L-alanyl-D-glutamyl-meso-2,6-diaminopimeloyl-D-alanyl-D-alanine. UDP-N-acetylmuramoyl-L-alanyl-D-glutamyl-6-carboxy-L-lysyl-D-alanyl-D-alanine + di-trans,poly-cis-Undecaprenyl phosphate <=> UMP + Undecaprenyl-diphospho-N-acetylmuramoyl-L-alanyl-D-glutamyl-meso-2,6-diaminopimeloyl-D-alanyl-D-alanine (R05630, EC 2.7.8.13). Catalysed by phospho-N-acetylmuramoyl-pentapeptide-transferase: E2E27_15575.
  Undecaprenyl-diphospho-N-acetylmuramoyl-L-alanyl-D-glutamyl-meso-2,6-diaminopimeloyl-D-alanyl-D-alanine => Undecaprenyl-diphospho-N-acetylmuramoyl-(N-acetylglucosamine)-L-alanyl-D-glutamyl-meso-2,6-diaminopimeloyl-D-alanyl-D-alanine. Undecaprenyl-diphospho-N-acetylmuramoyl-L-alanyl-D-glutamyl-meso-2,6-diaminopimeloyl-D-alanyl-D-alanine + UDP-N-acetyl-alpha-D-glucosamine <=> Undecaprenyl-diphospho-N-acetylmuramoyl-(N-acetylglucosamine)-L-alanyl-D-glutamyl-meso-2,6-diaminopimeloyl-D-alanyl-D-alanine + UDP (R05032, EC 2.4.1.227). Catalysed by UDP-N-acetylglucosamine--N-acetylmuramyl-(pentapeptide) pyrophosphoryl-undecaprenol N-acetylglucosamine transferase: murG.
  UDP-N-acetyl-3-(1-carboxyvinyl)-D-glucosamine => UDP-N-acetylmuramate. UDP-N-acetylmuramate + NADP+ <=> UDP-N-acetyl-3-(1-carboxyvinyl)-D-glucosamine + NADPH + H+ (R03192, EC 1.3.1.98). Catalysed by UDP-N-acetylmuramate dehydrogenase: murB.
  D-Alanine <=> D-Alanyl-D-alanine. ATP + 2 D-Alanine <=> ADP + Orthophosphate + D-Alanyl-D-alanine (R01150, EC 6.3.2.4). Catalysed by D-alanine-D-alanine ligase: E2E27_15545.
  trans,trans-Farnesyl diphosphate => di-trans,poly-cis-Undecaprenyl diphosphate. trans,trans-Farnesyl diphosphate + 8 Isopentenyl diphosphate <=> di-trans,poly-cis-Undecaprenyl diphosphate + 8 Diphosphate (R06447, EC 2.5.1.31). Catalysed by undecaprenyl diphosphate synthase: uppS (E2E27_13740).
  di-trans,poly-cis-Undecaprenyl diphosphate => di-trans,poly-cis-Undecaprenyl phosphate. di-trans,poly-cis-Undecaprenyl diphosphate + H2O <=> di-trans,poly-cis-Undecaprenyl phosphate + Orthophosphate (R05627, EC 3.6.1.27). Catalysed by undecaprenyl-diphosphatase: E2E27_01920.

## Other genes on the map
  mtgA (E2E27_06895): monofunctional biosynthetic peptidoglycan transglycosylase [K03814; EC 2.4.99.28]
  E2E27_00285: PBP1A family penicillin-binding protein [K05366; EC 2.4.99.28, 3.4.16.4]
  E2E27_10825: penicillin-binding protein [K05366; EC 2.4.99.28, 3.4.16.4]
  E2E27_14565: penicillin-binding protein [K05366; EC 2.4.99.28, 3.4.16.4]
  E2E27_15565: cell division protein FtsW [K03588; EC 2.4.99.28]
  rodA (E2E27_11750): rod shape-determining protein RodA [K05837; EC 2.4.99.28]
  mrdA (E2E27_11745): penicillin-binding protein 2 [K05515; EC 3.4.16.4]
  E2E27_15590: penicillin-binding protein 2 [K03587; EC 3.4.16.4]
  E2E27_11275: D-alanyl-D-alanine carboxypeptidase [K07258; EC 3.4.16.4]
